Inositol phosphate metabolism in an organism or community that the file does not name
Subsystem of curated_model_2017_09_19_15:14:12 (gulermalaria/iPfal17_curation), a genome-scale metabolic model of an organism or community that the file does not name. It holds 6 reactions and 4 genes.
The model file names no subsystems; reactions are grouped by the subsystem or pathway that their identifiers have in BiGG, VMH, KEGG or MetaCyc, so a group may be only a fragment of its pathway.

reaction | equation | compartment | EC | gene rule | PMID
inositol-polyphosphate 5-phosphatase | H2O + 1D-myo-Inositol 1,3,4,5-tetrakisphosphate => 1D-myo-Inositol 1,3,4-trisphosphate + Phosphate | cytoplasm | - | PF07_0024 or PF13_0285 | -
inositol-1,4-bisphosphate 1-phosphatase | H2O + 1D-myo-Inositol 1,3,4-trisphosphate => 1D-myo-Inositol 3,4-bisphosphate + Phosphate | cytoplasm | 3.1.3.57 | - | -
inositol-polyphosphate 5-phosphatase | H2O + 1D myo Inositol 1 4 5 trisphosphate => 1D-myo-Inositol 1,4-bisphosphate + Phosphate | cytoplasm | - | PF07_0024 or PF13_0285 | -
inositol-1,4-bisphosphate 1-phosphatase | H2O + 1D-myo-Inositol 1,4-bisphosphate => 1D-myo-Inositol 4-phosphate + Phosphate | cytoplasm | 3.1.3.57 | - | -
inositol-3-phosphate synthase | D Glucose 6 phosphate => 1D myo Inositol 1 phosphate | cytoplasm | 5.5.1.4 | PFE0585c | -
phospholipase C | H2O + phosphatidylinositol => diacylglycerol + H + 1D myo Inositol 1 phosphate | cytoplasm | - | PF10_0132 | -

Genes: PF07_0024, PF13_0285, PFE0585c, PF10_0132